Bacteroides ovatus SD CC 2a (cgj-tang/MAMBO_MCMC_run): Terpenoid backbone biosynthesis
Organism: Bacteroides xylanisolvens SD CC 2a
3 reactions and 2 genes.
The model file names no subsystems; reactions are grouped by the subsystem or pathway that their identifiers have in BiGG, VMH, KEGG or MetaCyc, so a group may be only a fragment of its pathway.

reaction | equation | compartment | EC | gene rule | PMID
4-hydroxy-3-methylbut-2-enyl diphosphate reductase (NADP), reversible | 1-hydroxy-2-methyl-2-(E)-butenyl 4-diphosphate + H+ + NADPH <=> Dimethylallyl diphosphate + H2O + NADP+ | cytosol | 1.17.1.2 | 0000000.0.peg.3405 | -
1-deoxy-D-xylulose reductoisomerase, reversible | 1-deoxy-D-xylulose 5-phosphate + H+ + NADPH <=> 2-C-methyl-D-erythritol 4-phosphate + NADP+ | cytosol | 1.1.1.267 | 0000000.0.peg.4503 | -
isopentenyl-diphosphateNAD(P)+ oxidoreductase | 1-hydroxy-2-methyl-2-(E)-butenyl 4-diphosphate + H+ + NADPH => H2O + Isopentenyl diphosphate + NADP+ | cytosol | 1.17.1.2 | 0000000.0.peg.3405 | -

Genes: 0000000.0.peg.3405, 0000000.0.peg.4503